Phenylalanine metabolism in Homo sapiens
Subsystem of ecModel (SysBioChalmers/EnzymeConstrained_humanModels), a genome-scale metabolic model of Homo sapiens. It holds 13 reactions and 3 genes.

reaction | equation | compartment | EC | gene rule | PMID
Hydroxylation of 3- (3-Hydroxyphenyl)Propionate | H+ + NADPH + O2 + 3-(3-Hydroxy-Phenyl)Propionate => H2O + NADP+ + 3-(3-Hydroxy-Phenyl)Propionate Hydroxy Derivative | cytosol | 3.1.1.4 | - | -
Glucuronidation of 3- (3-Hydroxyphenyl)Propionate Hydroxy Derivative | UDP-glucuronate + 3-(3-Hydroxy-Phenyl)Propionate Hydroxy Derivative => H+ + UDP + 3-(3-Hydroxy-Phenyl)Propionate Hydroxy Derivative Glucuronide | cytosol | - | - | -
Phenylacetate Coenzyme A Ligase, Mitochondrial | ATP + CoA + phenylacetate => AMP + PPi + phenylacetyl-CoA | mitochondria | - | - | -
Glycine-N-Acetyltransferase (No1) | glycine [mitochondria] + phenylacetyl-CoA [mitochondria] + 8.6806e-05 prot_Q6IB77 [extracellular] => CoA [mitochondria] + H+ [mitochondria] + Phenylacetylglycine [mitochondria] | several | - | GLYAT | -
Glycine-N-Acetyltransferase (reversible) (No1) | CoA [mitochondria] + H+ [mitochondria] + Phenylacetylglycine [mitochondria] + 2.1411e-05 prot_Q6IB77 [extracellular] => glycine [mitochondria] + phenylacetyl-CoA [mitochondria] | several | - | GLYAT | -
Formation of Phenyl-Lactate | NAD+ + Phenyllactate => H+ + NADH + phenylpyruvate | cytosol | 1.1.1.28 | - | -
Formation of Phenyl-Lactate (reversible) | H+ + NADH + phenylpyruvate => NAD+ + Phenyllactate | cytosol | 1.1.1.28 | - | -
Phenylalanine Transaminase, Mitochondrial (arm) | AKG + phenylalanine => pmet_PHETA1m | mitochondria | - | GOT2 or TAT | -
Phenylalanine Transaminase, Mitochondrial (No1) | 6.3131e-07 prot_P00505 [extracellular] + pmet_PHETA1m [mitochondria] => glutamate [mitochondria] + phenylpyruvate [mitochondria] | several | - | GOT2 | -
Phenylalanine Transaminase, Mitochondrial (reversible) (arm) | glutamate + phenylpyruvate => pmet_PHETA1m_REV | mitochondria | - | GOT2 or TAT | -
Phenylalanine Transaminase, Mitochondrial (reversible) (No1) | 2.5253e-06 prot_P00505 [extracellular] + pmet_PHETA1m_REV [mitochondria] => AKG [mitochondria] + phenylalanine [mitochondria] | several | - | GOT2 | -
Phenylalanine Transaminase, Mitochondrial (reversible) (No2) | 0.00010443 prot_P17735 [extracellular] + pmet_PHETA1m_REV [mitochondria] => AKG [mitochondria] + phenylalanine [mitochondria] | several | - | TAT | -
Phenylalanine Transaminase, Mitochondrial (No2) | 3.3467e-06 prot_P17735 [extracellular] + pmet_PHETA1m [mitochondria] => glutamate [mitochondria] + phenylpyruvate [mitochondria] | several | - | TAT | -

Genes: GOT2, TAT, GLYAT